GFM_MEintmetabat283_SEED_model (celawson87/reverseEcology): Pyrimidine metabolism
Organism: an organism or community that the file does not name
15 reactions and 17 genes.
The model file names no subsystems; reactions are grouped by the subsystem or pathway that their identifiers have in BiGG, VMH, KEGG or MetaCyc, so a group may be only a fragment of its pathway.

1. ATP:deoxyuridine 5'-phosphotransferase, EC 2.7.1.21
   Deoxyuridine + ATP <-> dUMP + ADP  (cytosol_0)
   Genes: kb|g.236091.CDS.140

2. dUTP nucleotidohydrolase, EC 3.6.1.23
   dUTP + H2O -> PPi + dUMP  (cytosol_0)
   Genes: kb|g.236091.CDS.123

3. ATP:thymidine 5'-phosphotransferase, EC 2.7.1.21
   ATP + Thymidine <-> dTMP + ADP  (cytosol_0)
   Genes: kb|g.236091.CDS.140

4. ATP:dTMP phosphotransferase, EC 2.7.4.9
   ATP + dTMP <-> dTDP + ADP  (cytosol_0)
   Genes: kb|g.236091.CDS.466

5. (S)-Dihydroorotate:oxygen oxidoreductase, EC 1.3.99.11
   S-Dihydroorotate + O2 -> Orotate + H2O2  (cytosol_0)
   Genes: kb|g.236091.CDS.204 and unknown gene

6. Orotidine-5'-phosphate:pyrophosphate phosphoribosyltransferase, EC 2.4.2.10
   Orotate + PRPP -> PPi + Orotidylic acid  (cytosol_0)
   Genes: kb|g.236091.CDS.471

7. Orotidine-5'-phosphate carboxy-lyase, EC 4.1.1.23
   H+ + Orotidylic acid -> UMP + CO2  (cytosol_0)
   Genes: kb|g.236091.CDS.161

8. (S)-Dihydroorotate amidohydrolase, EC 3.5.2.3
   H2O + S-Dihydroorotate <-> H+ + N-Carbamoyl-L-aspartate  (cytosol_0)
   Genes: kb|g.236091.CDS.201

9. Thymidine:orthophosphate deoxyribosyltransferase, EC 2.4.2.4
   H+ + Thymidine + Phosphate <-> Thymine + deoxyribose-1-phosphate  (cytosol_0)
   Genes: kb|g.236091.CDS.398

10. deoxyuridine:orthophosphate 2-deoxy-D-ribosyltransferase, EC 2.4.2.4
   Deoxyuridine + H+ + Phosphate <-> Uracil + deoxyribose-1-phosphate  (cytosol_0)
   Genes: kb|g.236091.CDS.404

11. UMP:pyrophosphate phosphoribosyltransferase, EC 2.4.2.9
   Uracil + PRPP -> UMP + PPi  (cytosol_0)
   Genes: kb|g.236091.CDS.199 and kb|g.236091.CDS.199

12. Uracil hydro-lyase (adding D-ribose 5-phosphate), EC 4.2.1.70
   Uracil + ribose-5-phosphate -> H2O + Pseudouridine 5'-phosphate  (cytosol_0)
   Genes: (kb|g.236091.CDS.358 and kb|g.236091.CDS.370) or unknown genes and kb|g.236091.CDS.343 and unknown genes

13. Carbon-dioxide:L-glutamine amido-ligase (ADP-forming,, EC 6.3.5.5
   2 ATP + H2O + L-Glutamine + H2CO3 -> H+ + Phosphate + Carbamoylphosphate + L-Glutamate + 2 ADP  (cytosol_0)
   Genes: kb|g.236091.CDS.202 and kb|g.236091.CDS.203

14. Carbamoyl-phosphate:L-aspartate carbamoyltransferase, EC 2.1.3.2
   L-Aspartate + Carbamoylphosphate -> 2 H+ + Phosphate + N-Carbamoyl-L-aspartate  (cytosol_0)
   Genes: kb|g.236091.CDS.200

15. TRDR, EC 1.8.1.9
   trdox + H+ + NADPH <-> NADP + trdrd  (cytosol_0)
   Genes: kb|g.236091.CDS.641

Genes: kb|g.236091.CDS.200, kb|g.236091.CDS.140, kb|g.236091.CDS.161, kb|g.236091.CDS.123, kb|g.236091.CDS.199, kb|g.236091.CDS.358, kb|g.236091.CDS.370, kb|g.236091.CDS.343, kb|g.236091.CDS.204, kb|g.236091.CDS.466, kb|g.236091.CDS.201, kb|g.236091.CDS.398, kb|g.236091.CDS.202, kb|g.236091.CDS.203, kb|g.236091.CDS.641, kb|g.236091.CDS.471, kb|g.236091.CDS.404